De Novo Triacylglycerol Biosynthesis TG(8:0/18:0/16:0) (PW160393)

Organism: Bos taurus
Category: Metabolic
Propagated by homology from PW027796

Description
A triglyceride (TG, triacylglycerol, TAG, or triacylglyceride) is an ester derived from glycerol and three fatty acids. Triglycerides are the main constituents of body fat in humans and other animals, as well as vegetable fat. They are also present in the blood to enable the bidirectional transference of adipose fat and blood glucose from the liver, and are a major component of human skin oils. (Wikipedia) De novo biosynthesis of triglycerides is also known as the phosphatidic acid pathway, and it is mainly associated with the liver and adipose tissue. All membrane-localized enzymes are coloured dark green in the image. First, dihydroxyacetone phosphate (or glycerone phosphate) from glycolysis is used by the cytosolic enzyme glycerol-3-phosphate dehydrogenase [NAD(+)] to synthesize sn-glycerol 3-phosphate. Second, the mitochondrial outer membrane enzyme glycerol-3-phosphate acyltransferase esterifies an acyl-group to the sn-1 position of sn-glycerol 3-phosphate to form 1-acyl-sn-glycerol 3-phosphate (lysophosphatidic acid or LPA). The next three steps are localized to the endoplasmic reticulum membrane. The enzyme 1-acyl-sn-glycerol-3-phosphate acyltransferase converts LPA into phosphatidic acid (1,2-diacyl-sn-glycerol 3-phosphate) by esterifying an acyl-group to the sn-2 position of the glycerol backbone. Next, magnesium-dependent phosphatidate phosphatase catalyzes the conversion of phosphatidic acid into diacylglycerol. Last, the enzyme diacylglycerol O-acyltransferase synthesizes triacylglycerol from diacylglycerol and a fatty acyl-CoA.

Reactions among these elements
1. Dihydroxyacetone phosphate + NADH => Glycerol 3-phosphate + NAD; enzyme: Glycerol-3-phosphate dehydrogenase [NAD(+)], cytoplasmic (GPD1)
2. Octanoyl-CoA + Glycerol 3-phosphate => Coenzyme A + LysoPA(8:0/0:0); enzyme: Glycerol-3-phosphate acyltransferase (GNPAT)
3. LysoPA(8:0/0:0) + Stearoyl-CoA => Coenzyme A + PA(8:0/18:0); enzyme: 1-Acyl-sn-glycerol-3-phosphate acyltransferase (AGPAT1)
4. PA(8:0/18:0) + Water => DG(8:0/18:0/0:0) + Phosphate; enzyme: Phosphatidate phosphatase

Proteins
Glycerol-3-phosphate dehydrogenase [NAD(+)], cytoplasmic (GPD1, Q5EA88)

Metabolites
Coenzyme A; DG(8:0/18:0/0:0); Dihydroxyacetone phosphate; Glycerol 3-phosphate; Hydrogen Ion; LysoPA(8:0/0:0); NAD; NADH; Octanoyl-CoA; PA(8:0/18:0); Phosphate; Stearoyl-CoA; TG(8:0/18:0/16:0); Water